One subsystem of AGORA2 Enterococcus faecium HM1071, a genome-scale metabolic model of Enterococcus faecium HM1071, version 2.01: 7 reactions and 6 genes.

1. DCMP Deaminase, EC 3.5.4.12
   dCMP + Water + proton <=> dUMP + Ammonium  (cytosol)
   Genes: SIC_RS05320

2. Deoxycytidine Deaminase, EC 3.5.4.5
   Deoxycytidine + Water + proton => Deoxyuridine + Ammonium  (cytosol)
   Genes: SIC_RS08100

3. NAD dependent dihydoorotic acid dehydrogenase
   (S)-dihydroorotate + Nicotinamide adenine dinucleotide => proton + Nicotinamide adenine dinucleotide - reduced + Orotate  (cytosol)
   Genes: 1157447.3.1129_11.peg or 1157447.3.1130_10.peg

4. DUTP Diphosphatase, EC 3.6.1.-, 3.6.1.23, 3.6.1.9
   dUTP + Water => dUMP + proton + Diphosphate  (cytosol)
   Genes: SIC_RS14665

5. Cytidine Deaminase, EC 3.5.4.5
   Cytidine + Water + proton => Ammonium + Uridine  (cytosol)
   Genes: SIC_RS08100

6. Pyrimidine-Nucleoside Phosphorylase (Uracil), EC 2.4.2.2, 2.4.2.3
   hydrogenphosphate + Uridine <=> alpha-D-Ribose 1-phosphate + uracil  (cytosol)
   Genes: SIC_RS08090

7. pyrimidine nucleoside phosphorylase cytosine, EC 2.4.2.2
   cytosine + alpha-D-Ribose 1-phosphate <=> Cytidine + hydrogenphosphate  (cytosol)
   Genes: SIC_RS08090

Subsystem: Pyrimidine catabolism